One subsystem of Generated by homology with MetaCyc database (JunGeng/Microbiota-D3), a genome-scale metabolic model of Lactobacillus ultunensis DSM 16047: 6 reactions and 8 genes.

1. L-lactate dehydrogenase, EC 1.1.1.27
   (S)-lactate + NAD+ <-> NADH + H+ + pyruvate  (system)
   Genes: WP_007125480.1 or WP_007126520.1 or WP_007126779.1
   Rhea 23447; KEGG R00703

2. D-lactate dehydrogenase, EC 1.1.1.28
   NADH + H+ + pyruvate -> (R)-lactate + NAD+  (system)
   Genes: WP_007125795.1
   Rhea 16371; KEGG R00704

3. glyceraldehyde-3-phosphate dehydrogenase;NAD-dependent glyceraldehyde-3-phosphate dehydrogenase;NAD+-dependent glyceraldehyde-3-phosphate dehydrogenase;glyceraldehyde 3-phosphate dehydrogenase, EC 1.2.1.12
   D-glyceraldehyde 3-phosphate + NAD+ + phosphate <-> 3-phospho-D-glyceroyl-phosphate + NADH + H+  (system)
   Genes: WP_007125261.1
   Rhea 10303; KEGG R01061

4. phosphoglycerate kinase;3-phosphoglycerate kinase, EC 2.7.2.3
   ATP + 3-phospho-D-glycerate <-> ADP + 3-phospho-D-glyceroyl-phosphate  (system)
   Genes: WP_040529352.1
   Rhea 14804; KEGG R01512

5. enolase;phosphoglycerate enolase;phosphopyruvate hydratase, EC 4.2.1.11
   2-phospho-D-glycerate <-> phosphoenolpyruvate + H2O  (system)
   Genes: WP_007125467.1
   Rhea 10167; KEGG R00658

6. pyruvate kinase, EC 2.7.1.40
   ADP + phosphoenolpyruvate + H+ -> ATP + pyruvate  (system)
   Genes: WP_007125532.1
   Rhea 18157; KEGG R00200

Genes: WP_007125480.1, WP_007126520.1, WP_007126779.1, WP_007125261.1, WP_007125795.1, WP_007125467.1, WP_040529352.1, WP_007125532.1

Subsystem: superpathway of glucose and xylose degradation